142 (SBRG/bigg_models), a genome-scale metabolic model of an organism or community that the file does not name: subsystems with one or two reactions

1. 2,4-dihydroxyhept-2-ene-1,7-dioic acid aldolase, EC 4.1.2, 4.1.2.52
   2,4-Dihydroxyhept-2-enedioate -> Succinic semialdehyde + Pyruvate  (cytosol)
   Genes: EcolC_3707 and EcolC_1404
Subsystem: Alternate Carbon metabolism

1. Salmochelin S4 Fe III transport via ton system extracellular
   H+ [periplasm] + Salmochelin-S4-Fe-III [extracellular] -> H+ [cytosol] + Salmochelin-S4-Fe-III [periplasm]
   Genes: (EcolC_3061 or EcolC_1493) and (EcolC_2375 and EcolC_0690 and EcolC_0689)
Subsystem: Transport Outer Membrane

1. UROCANH
   H2O + Urocanate -> 4-Imidazolone-5-propanoate  (cytosol) Closed in the default model.
Subsystem: Histidine metabolism

1. Pseudouridylate synthase
   2 H+ + alpha-D-Ribose 5-phosphate + Uracil -> H2O + Pseudouridine 5-phosphate  (cytosol)
   Genes: EcolC_1087
Subsystem: Translation

1. 2-oxo-hept-3-ene-1,7-dioate hydratase, EC 4.2.1.-
   H2O + 2-Oxohept-3-ene-1,7-dioate -> 2,4-Dihydroxyhept-2-enedioate  (cytosol)
   Genes: EcolC_3706
Subsystem: Tyrosine metabolism

1. Tryptophan transaminase, EC 2.6.1.27
   L-Tryptophan + 2-Oxoglutarate <-> Indolepyruvate + L-Glutamate  (cytosol)
   Genes: EcolC_3974 or EcolC_3974
Subsystem: Tryptophan metabolism

1. Phenylacetyl-CoA oxygenase/reductase
   H2 + Phenylacetyl-CoA + O2 -> 1,2-Dihydroxy-1,2-dihydrophenylacetyl-CoA  (cytosol)
   Genes: EcolC_2265 and EcolC_2263 and EcolC_2266 and EcolC_2264 and EcolC_2267
Subsystem: Phenylalanine Metabolism

1. DAMPK
   ATP + dAMP <-> dADP + ADP  (cytosol)
   Genes: EcolC_3142
Subsystem: purine metabolism

1. Penicillin transport via outer membrane porin
   Penicillin G [extracellular] <-> Penicillin G [periplasm]
   Genes: EcolC_3340 or EcolC_2667 or EcolC_2279 or EcolC_1435
2. 6 aminopenicillanic acid transport via outer membrane porin
   6 Aminopenicillanic acid [extracellular] <-> 6 Aminopenicillanic acid [periplasm]
   Genes: EcolC_3340 or EcolC_2667 or EcolC_2279 or EcolC_1435
Subsystem: penicillin breakdown

1. Phosphoethanolamine lipid IVa transport via vector periplasm to extracellular
   1' Phosphoethanolamin lipidIVa + periplasmic lipid A binding protein -> 1' Phosphoethanolamin lipidIVa  (periplasm)
   Genes: (EcolC_0499 and EcolC_3751 and EcolC_3750) or (EcolC_0499 and EcolC_3751 and EcolC_3750 and EcolC_0501)
2. Phosphoethanolamine lipid IVa transport via vector periplasm to extracellular
   1' Phosphoethanolamin lipidIVa [periplasm] -> periplasmic lipid A binding protein [periplasm] + 1' Phosphoethanolamin lipidIVa [extracellular]
   Genes: EcolC_3601 and EcolC_3004
Subsystem: Lipopolysaccharide Biosynthesis Recycling